One subsystem of Shewanella_baltica_A7_bc53_testmultiplegenomes (TheMEMOLab/SalmonMicrobialGenomeAtlas_SMGA), a genome-scale metabolic model of Shewanella baltica: 13 reactions and 13 genes.
The model file names no subsystems; reactions are grouped by the subsystem or pathway that their identifiers have in BiGG, VMH, KEGG or MetaCyc, so a group may be only a fragment of its pathway.

- Nicotinamide adenine dinucleotide phosphate + pant_R <=> H+ + Nicotinamide adenine dinucleotide phosphate - reduced + 2-Dehydropantoate in the cytosol. Pantoate NADP plus 2 oxidoreductase (EC 1.1.1.169), encoded by Shewanella_baltica_A7_bc53__testmultiplegenomes.RAST.CDS.828.
- H2O + 5,10-Methylenetetrahydrofolate + 3-Methyl-2-oxobutanoate <=> 5,6,7,8-Tetrahydrofolate + 2-Dehydropantoate in the cytosol. 5 10 Methylenetetrahydrofolate 3 methyl 2 oxobutanoate hydroxymethyltransferase (EC 2.1.2.11), encoded by Shewanella_baltica_A7_bc53__testmultiplegenomes.RAST.CDS.1654 or Shewanella_baltica_A7_bc53__testmultiplegenomes.RAST.CDS.3972.
- ATP + Pantetheine => H+ + ADP + Pantetheine 4'-phosphate in the cytosol. ATP pantothenate 4 phosphotransferase (EC 2.7.1.33, 2.7.1.34), encoded by Shewanella_baltica_A7_bc53__testmultiplegenomes.RAST.CDS.207.
- ATP + Pantetheine 4'-phosphate => Diphosphate + Dephospho-CoA in the cytosol. ATP pantetheine 4 phosphate adenylyltransferase (EC 2.7.7.3), encoded by Shewanella_baltica_A7_bc53__testmultiplegenomes.RAST.CDS.4841.
- ATP + Dephospho-CoA => H+ + ADP + Coenzyme A in the cytosol. ATP dephospho CoA 3 phosphotransferase (EC 2.7.1.24), encoded by Shewanella_baltica_A7_bc53__testmultiplegenomes.RAST.CDS.4411.
- H+ + Nicotinamide adenine dinucleotide phosphate - reduced + alac_S <=> Nicotinamide adenine dinucleotide phosphate + (R)-2,3-Dihydroxy-3-methylbutanoate in the cytosol. 2 3 Dihydroxy 3 methylbutanoate NADP plus oxidoreductase isomerizing (EC 1.1.1.86), encoded by Shewanella_baltica_A7_bc53__testmultiplegenomes.RAST.CDS.4482.
- (R)-2,3-Dihydroxy-3-methylbutanoate => H2O + 3-Methyl-2-oxobutanoate in the cytosol. 2 3 Dihydroxy 3 methylbutanoate hydro lyase (EC 4.2.1.9), encoded by Shewanella_baltica_A7_bc53__testmultiplegenomes.RAST.CDS.4477 or Shewanella_baltica_A7_bc53__testmultiplegenomes.RAST.CDS.4478 or Shewanella_baltica_A7_bc53__testmultiplegenomes.RAST.CDS.4479.
- ATP + pnto_R => H+ + ADP + D-4'-Phosphopantothenate in the cytosol. ATP pantothenate 4 phosphotransferase (EC 2.7.1.33), encoded by Shewanella_baltica_A7_bc53__testmultiplegenomes.RAST.CDS.207.
- CTP + L-Cysteine + D-4'-Phosphopantothenate => 2 H+ + Diphosphate + CMP + N-((R)-4-Phosphopantothenoyl)-L-cysteine in the cytosol. 4 Phosphopantothenate L cysteine ligase (EC 6.3.2.5), encoded by Shewanella_baltica_A7_bc53__testmultiplegenomes.RAST.CDS.422.
- H+ + N-((R)-4-Phosphopantothenoyl)-L-cysteine => CO2 + Pantetheine 4'-phosphate in the cytosol. N R 4 Phosphopantothenoyl L cysteine carboxy lyase (EC 4.1.1.36), encoded by Shewanella_baltica_A7_bc53__testmultiplegenomes.RAST.CDS.422.
- ATP + L-Cysteine + D-4'-Phosphopantothenate => 2 H+ + Diphosphate + AMP + N-((R)-4-Phosphopantothenoyl)-L-cysteine in the cytosol. 4 Phosphopantothenate L cysteine ligase (EC 6.3.2.5, 6.3.2.51), encoded by Shewanella_baltica_A7_bc53__testmultiplegenomes.RAST.CDS.422.
- H2O + ACP => 2 H+ + Pantetheine 4'-phosphate + Apoprotein in the cytosol. Acyl carrier protein 4 pantetheine phosphohydrolase (EC 3.1.4.14), encoded by Shewanella_baltica_A7_bc53__testmultiplegenomes.RAST.CDS.1729.
- Coenzyme A + Apoprotein <=> Adenosine 3',5'-bisphosphate + ACP in the cytosol. CoA apo acyl carrier protein pantetheinephosphotransferase (EC 2.7.8.-, 2.7.8.7), encoded by Shewanella_baltica_A7_bc53__testmultiplegenomes.RAST.CDS.3498.

Genes: Shewanella_baltica_A7_bc53__testmultiplegenomes.RAST.CDS.4411, Shewanella_baltica_A7_bc53__testmultiplegenomes.RAST.CDS.4477, Shewanella_baltica_A7_bc53__testmultiplegenomes.RAST.CDS.4478, Shewanella_baltica_A7_bc53__testmultiplegenomes.RAST.CDS.4479, Shewanella_baltica_A7_bc53__testmultiplegenomes.RAST.CDS.1654, Shewanella_baltica_A7_bc53__testmultiplegenomes.RAST.CDS.3972, Shewanella_baltica_A7_bc53__testmultiplegenomes.RAST.CDS.828, Shewanella_baltica_A7_bc53__testmultiplegenomes.RAST.CDS.207, Shewanella_baltica_A7_bc53__testmultiplegenomes.RAST.CDS.4841, Shewanella_baltica_A7_bc53__testmultiplegenomes.RAST.CDS.4482, Shewanella_baltica_A7_bc53__testmultiplegenomes.RAST.CDS.422, Shewanella_baltica_A7_bc53__testmultiplegenomes.RAST.CDS.1729, Shewanella_baltica_A7_bc53__testmultiplegenomes.RAST.CDS.3498

Subsystem: Pantothenate and CoA biosynthesis